Drug metabolism - cytochrome P450 in Bifidobacterium gallicum DSM 20093 = LMG 11596
Subsystem of 561180.13 (emmamglass/ProbioticsAndWomensHealth), a genome-scale metabolic model of Bifidobacterium gallicum DSM 20093 = LMG 11596. It holds 3 reactions and 1 gene.
The model file names no subsystems; reactions are grouped by the subsystem or pathway that their identifiers have in BiGG, VMH, KEGG or MetaCyc, so a group may be only a fragment of its pathway.
The model names genes by KEGG entries, such as thl:TEH_10190. These are probably homologs, not this organism's own genes.

1. 2-phenyl-1,3-propanediol monocarbamate:NAD+ oxidoreductase (rxn11834_c), EC 1.1.1.1
   2-Phenyl-1,3-propanediol monocarbamate + NAD ⇌ 3-Carbamoyl-2-phenylpropionaldehyde + NADH + H+  (cytosol)
   Genes: thl:TEH_10190

2. 4-hydroxy-5-phenyltetrahydro-1,3-oxazin-2-one:NAD+ oxidoreductase (rxn11838_c), EC 1.1.1.1
   4-Hydroxy-5-phenyltetrahydro-1,3-oxazin-2-one + NAD → 5-Phenyl-1,3-oxazinane-2,4-dione + NADH + H+  (cytosol)
   Genes: thl:TEH_10190

3. alcophosphamide:NAD+ oxidoreductase (rxn11809_c), EC 1.1.1.1
   Aldophosphamide + NADH + H+ ⇌ Alcophosphamide + NAD  (cytosol)
   Genes: thl:TEH_10190